AGORA2 Streptococcus agalactiae FSL S3 105: Tetrahydrobiopterin metabolism
Organism: Streptococcus agalactiae FSL S3 105
4 reactions and 4 genes.

1. GTP Cyclohydrolase I, EC 3.5.4.16
   GTP + H2O => 7,8-dihydroneopterin 3-triphosphate(4-) + Formate + H+  (cytosol)
   Genes: 1154782.3.1220_1.peg
   Rhea 17476; KEGG R00424; MetaNetX MNXR100453

2. Tetrahydrobiopterin-4A-Carbinolamine Dehydratase
   4a-hydroxytetrahydrobiopterin => 6,7-dihydrobiopterin + H2O  (cytosol)
   Genes: WP_017643796.1
   MetaNetX MNXR104802

3. 6, 7-Dihydropteridine Reductase, EC 1.5.1.34
   6,7-dihydrobiopterin + H+ + NADH => NAD+ + 5,6,7,8-tetrahydrobiopterin  (cytosol)
   Genes: SAG0023_RS19440 or SAG0023_RS15220
   MetaNetX MNXR97436

4. NADPH:6, 7-Dihydropteridine Oxidoreductase Ec:1.5.1.34
   6,7-dihydrobiopterin + H+ + NADPH => NADP+ + 5,6,7,8-tetrahydrobiopterin  (cytosol)
   Genes: SAG0023_RS15220 or SAG0023_RS19440
   MetaNetX MNXR105334